N-glycan synthesis in Mus musculus
Subsystem of Astrocyte with PAP GSMM (SchroederLabWSU/ecMMU1868-TPS), a genome-scale metabolic model of Mus musculus. It holds 20 reactions and 5 genes.

reaction | equation | compartment | EC | gene rule | PMID
DOLPH_Uer: Dolichol-phosphate phosphohydrolase, human (uterus) | 0.1 Dolichyl Phosphate [endoplasmic_reticulum] + H2O [endoplasmic_reticulum] + 0.247127 prot_A0A2R8VJX4 [cytoplasm] -> 0.1 Dolichol, Human Uterine Homolog [endoplasmic_reticulum] + Orthophosphate [endoplasmic_reticulum] | several | - | Alg10 | -
DOLICHOL_Uter: Dolichol diffusion, human (uterus) | 0.1 Dolichol, Human Uterine Homolog [endoplasmic_reticulum] -> 0.1 Dolichol, Human Uterine Homolog [cytoplasm] | several | - | - | -
DOLICHOL_Uter_REV: Dolichol diffusion, human (uterus) (reversible) | 0.1 Dolichol, Human Uterine Homolog [cytoplasm] -> 0.1 Dolichol, Human Uterine Homolog [endoplasmic_reticulum] | several | - | - | -
DOLK_U: Dolichol kinase, human (uterus) | Cytidine-5'-Triphosphate + 0.1 Dolichol, Human Uterine Homolog + 0.915963 prot_standard -> Cytidine-5'-DIphosphate + 0.1 Dolichyl Phosphate + H+ | cytoplasm | - | - | -
DOLPMT_U: Dolichyl-phosphate D-mannosyltransferase (uterus) | 0.1 Dolichyl Phosphate + Guanosine-Diphosphate-Alpha-D-Mannose + 8136.11 prot_A2BDX2 + 4316.67 prot_E0CXW3 + 3520.49 prot_Q9D1Q4 -> 0.1 Dolichyl Phosphate D-Mannose, Human Uterine Homolog + GDP | cytoplasm | - | Dpm3 and Dpm2 and Dpm1 | -
DOLMANP_Uter: Dolichol-phosphate mannose flippase (uterus) | 0.1 Dolichyl Phosphate D-Mannose, Human Uterine Homolog [cytoplasm] -> 0.1 Dolichyl Phosphate D-Mannose, Human Uterine Homolog [endoplasmic_reticulum] | several | - | - | -
DOLP_Uter: Dolichol phosphate flippase (uterus) | 0.1 Dolichyl Phosphate [endoplasmic_reticulum] -> 0.1 Dolichyl Phosphate [cytoplasm] | several | - | - | -
FT: Trans,trans,cis-geranylgeranyl diphosphate synthase | Farnesyl Diphosphate + Isopentenyl Diphosphate + 0.915963 prot_standard -> Diphosphate + Trans,Trans,Cis-Geranylgeranyl Diphosphate | cytoplasm | 2.5.1.- | - | -
GGT_L: Geranylgeranyltransferase (liver) | 17.6 Isopentenyl Diphosphate + 0.915963 prot_standard + Trans,Trans,Cis-Geranylgeranyl Diphosphate -> 0.1 Dehydrodolichol Diphosphate, Human Liver Homolog + 17.6 Diphosphate | cytoplasm | - | - | -
DEDOLP1_L: Dehydrodolichol diphosphate phosphatase (liver) | 0.1 Dehydrodolichol Diphosphate, Human Liver Homolog + H2O + 0.915963 prot_standard -> 0.1 Dehydrodolichol Phosphate, Human Liver Homolog + H+ + Orthophosphate | cytoplasm | - | - | -
DEDOLP2_L: Dehydrodolichol phosphate phosphatase (liver) | 0.1 Dehydrodolichol Phosphate, Human Liver Homolog + H2O + 0.915963 prot_standard -> 0.1 Dehydrodolichol, Human Liver Homolog + Orthophosphate | cytoplasm | - | - | -
DEDOLR_L: Dehydrodolichol reductase (liver) | 0.1 Dehydrodolichol, Human Liver Homolog + H+ + NADPH + 0.915963 prot_standard -> 0.1 Dolichol, Human Liver Homolog + NADP+ | cytoplasm | - | - | -
DOLICHOL_Lter_REV: Dolichol diffusion, human (liver) (reversible) | 0.1 Dolichol, Human Liver Homolog [cytoplasm] -> 0.1 Dolichol, Human Liver Homolog [endoplasmic_reticulum] | several | - | - | -
DOLICHOL_Lter: Dolichol diffusion, human (liver) | 0.1 Dolichol, Human Liver Homolog [endoplasmic_reticulum] -> 0.1 Dolichol, Human Liver Homolog [cytoplasm] | several | - | - | -
DOLK_L: Dolichol kinase, human (liver) | Cytidine-5'-Triphosphate + 0.1 Dolichol, Human Liver Homolog + 0.915963 prot_standard -> Cytidine-5'-DIphosphate + 0.1 Dolichyl Phosphate + H+ | cytoplasm | - | - | -
UDPDOLPT_L: UDPglucose:dolichyl-phosphate beta-D-glucosyltransferase (liver) | 0.1 Dolichyl Phosphate + 48.1746 prot_D6RCG2 + Uridine-5'-Diphosphate-Glucose -> 0.1 Dolichyl Beta-D-Glucosyl Phosphate, Human Liver Homolog + Uridine Diphosphate | cytoplasm | - | Alg5 | -
DOLGLCP_Lter: Dolichyl beta-D-glucosyl phosphate flippase (liver) | 0.1 Dolichyl Beta-D-Glucosyl Phosphate, Human Liver Homolog [cytoplasm] -> 0.1 Dolichyl Beta-D-Glucosyl Phosphate, Human Liver Homolog [endoplasmic_reticulum] | several | - | - | -
DOLGPP_Ler: Dolichyl-beta-D-glucosyl-phosphate dolichylphosphohydrolase (liver) | 0.1 Dolichyl Beta-D-Glucosyl Phosphate, Human Liver Homolog [endoplasmic_reticulum] + H2O [endoplasmic_reticulum] + 0.915963 prot_standard [cytoplasm] -> 0.1 Dolichyl Phosphate [endoplasmic_reticulum] + D-Glucose [endoplasmic_reticulum] + H+ [endoplasmic_reticulum] | several | - | - | -
DOLPH_Ler: Dolichol-phosphate phosphohydrolase, human (liver) | 0.1 Dolichyl Phosphate [endoplasmic_reticulum] + H2O [endoplasmic_reticulum] + 0.247127 prot_A0A2R8VJX4 [cytoplasm] -> 0.1 Dolichol, Human Liver Homolog [endoplasmic_reticulum] + Orthophosphate [endoplasmic_reticulum] | several | - | Alg10 | -
DOLP_Lter: Dolichol phosphate flippase (liver) | 0.1 Dolichyl Phosphate [endoplasmic_reticulum] -> 0.1 Dolichyl Phosphate [cytoplasm] | several | - | - | -

Genes: Alg10, Dpm3, Dpm2, Dpm1, Alg5